Glycerophospholipid metabolism in Bifidobacterium longum infantis ATCC 15697
Subsystem of AGORA2 Bifidobacterium longum infantis ATCC 15697, a genome-scale metabolic model of Bifidobacterium longum infantis ATCC 15697, version 2.01. It holds 92 reactions and 10 genes.

- 1-tetradecanoyl-sn-glycerol 3-phosphate + Tetradecanoyl-CoA (n-C14:0CoA) -> Coenzyme A + 1,2-ditetradecanoyl-sn-glycerol 3-phosphate in the cytosol. myristoyl-1-acylglycerol-3-phosphate O-acyltransferase (EC 2.3.1.51), encoded by 391904.5.peg.317 or 391904.5.peg.960.
- CTP + proton + 1,2-ditetradecanoyl-sn-glycerol 3-phosphate -> CDP-1,2-ditetradecanoylglycerol + Diphosphate in the cytosol. CDP-diacylglycerol synthetase (n-C14:0) (EC 2.7.7.41), encoded by 391904.5.peg.1055.
- CDP-1,2-ditetradecanoylglycerol + Glycerol 3-phosphate -> CMP + proton + Phosphatidylglycerophosphate (ditetradecanoyl, n-C14:0) in the cytosol. Phosphatidylglycerol synthase (n-C14:0) (EC 2.7.8.5), encoded by 391904.5.peg.1376 or 391904.5.peg.949.
- 1-hexadecanoyl-sn-glycerol 3-phosphate + Palmitoyl-CoA (n-C16:0CoA) -> Coenzyme A + 1,2-dihexadecanoyl-sn-glycerol 3-phosphate in the cytosol. palmitoyl-1-acylglycerol-3-phosphate O-acyltransferase (EC 2.3.1.51), encoded by 391904.5.peg.317 or 391904.5.peg.960.
- CTP + proton + 1,2-dihexadecanoyl-sn-glycerol 3-phosphate -> CDP-1,2-dihexadecanoylglycerol + Diphosphate in the cytosol. CDP-diacylglycerol synthetase (n-C16:0) (EC 2.7.7.41), encoded by 391904.5.peg.1055.
- CDP-1,2-dihexadecanoylglycerol + Glycerol 3-phosphate -> CMP + proton + Phosphatidylglycerophosphate (dihexadecanoyl, n-C16:0) in the cytosol. Phosphatidylglycerol synthase (n-C16:0) (EC 2.7.8.5), encoded by 391904.5.peg.1376 or 391904.5.peg.949.
- 1-octadecanoyl-sn-glycerol 3-phosphate + Stearoyl-CoA (n-C18:0CoA) -> Coenzyme A + 1,2-dioctadecanoyl-sn-glycerol 3-phosphate in the cytosol. stearoyl-1-acylglycerol-3-phosphate O-acyltransferase (EC 2.3.1.51), encoded by 391904.5.peg.317 or 391904.5.peg.960.
- CTP + proton + 1,2-dioctadecanoyl-sn-glycerol 3-phosphate -> CDP-1,2-dioctadecanoylglycerol + Diphosphate in the cytosol. CDP-diacylglycerol synthetase (n-C18:0) (EC 2.7.7.41), encoded by 391904.5.peg.1055.
- CDP-1,2-dioctadecanoylglycerol + Glycerol 3-phosphate -> CMP + proton + Phosphatidylglycerophosphate (dioctadecanoyl, n-C18:0) in the cytosol. Phosphatidylglycerol synthase (n-C18:0) (EC 2.7.8.5), encoded by 391904.5.peg.1376 or 391904.5.peg.949.
- 1-anteisopentadecanoyl-sn-glycerol 3-phosphate (12-methyl-tetradecanoyl, anteiso-C15) + fa4coa,Anteiso-C15:0 CoA Anteisopentadecanoyl-CoA -> Coenzyme A + proton + 1,2-dianteisopentadecanoyl-sn-glycerol 3-phosphate (12-methyl-tetradecanoyl, anteiso-C15) in the cytosol. anteisopentadecanoyl-1-acylglycerol-3-phosphate O-acyltransferase (EC 2.3.1.51), encoded by 391904.5.peg.317 or 391904.5.peg.960.
- CTP + proton + 1,2-dianteisopentadecanoyl-sn-glycerol 3-phosphate (12-methyl-tetradecanoyl, anteiso-C15) -> CDP-1,2-dianteisopentadecanoylglycerol (12-methyl-tetradecanoyl, anteiso-C15) + Diphosphate in the cytosol. anteisopentadecanoyl-phosphatidate cytidylyltransferase (EC 2.7.7.41), encoded by 391904.5.peg.1055.
- CDP-1,2-dianteisopentadecanoylglycerol (12-methyl-tetradecanoyl, anteiso-C15) + Glycerol 3-phosphate -> CMP + proton + Phosphatidylglycerophosphate (12-methyl-tetradecanoyl, anteiso-C15) in the cytosol. anteisopentadecanoyl-CDPdiacylglycerolsn-glycerol-3-phosphate 3-phosphatidyltransferase (EC 2.7.8.5), encoded by 391904.5.peg.1376 or 391904.5.peg.949.
- 1-anteisoheptadecanoyl-sn-glycerol 3-phosphate (14-methyl-hexadecanoyl, anteiso-C17) + fa12coa,Anteiso-C17:0 CoA Anteisoheptadecanoyl-CoA -> Coenzyme A + 1,2-dianteisoheptadecanoyl-sn-glycerol 3-phosphate (14-methyl-hexadecanoyl, anteiso-C17) in the cytosol. anteisoheptadecanoyl-1-acylglycerol-3-phosphate O-acyltransferase (EC 2.3.1.51), encoded by 391904.5.peg.317 or 391904.5.peg.960.
- CTP + proton + 1,2-dianteisoheptadecanoyl-sn-glycerol 3-phosphate (14-methyl-hexadecanoyl, anteiso-C17) -> CDP-1,2-dianteisoheptadecanoylglycerol (14-methyl-hexadecanoyl, anteiso-C17) + Diphosphate in the cytosol. anteisoheptadecanoyl-phosphatidate cytidylyltransferase (EC 2.7.7.41), encoded by 391904.5.peg.1055.
- CDP-1,2-dianteisoheptadecanoylglycerol (14-methyl-hexadecanoyl, anteiso-C17) + Glycerol 3-phosphate -> CMP + proton + Phosphatidylglycerophosphate (14-methyl-hexadecanoyl, anteiso-C17) in the cytosol. anteisoheptadecanoyl-CDPdiacylglycerolsn-glycerol-3-phosphate 3-phosphatidyltransferase (EC 2.7.8.5), encoded by 391904.5.peg.1376 or 391904.5.peg.949.
- 1-isotetradecanoyl-sn-glycerol 3-phosphate (12-methyl-tridecanoyl, iso-C14) + fa1coa,Iso-C14:0 CoA Isotetradecanoyl-CoA -> Coenzyme A + proton + 1,2-diisotetradecanoyl-sn-glycerol 3-phosphate (12-methyl-tridecanoyl, iso-C14) in the cytosol. isotetradecanoyl-1-acylglycerol-3-phosphate O-acyltransferase (EC 2.3.1.51), encoded by 391904.5.peg.317 or 391904.5.peg.960.
- CTP + proton + 1,2-diisotetradecanoyl-sn-glycerol 3-phosphate (12-methyl-tridecanoyl, iso-C14) -> CDP-1,2-diisotetradecanoylglycerol (12-methyl-tridecanoyl, iso-C14) + Diphosphate in the cytosol. isotetradecanoyl-phosphatidate cytidylyltransferase (EC 2.7.7.41), encoded by 391904.5.peg.1055.
- CDP-1,2-diisotetradecanoylglycerol (12-methyl-tridecanoyl, iso-C14) + Glycerol 3-phosphate -> CMP + proton + Phosphatidylglycerophosphate (12-methyltridecanoyl, iso-C14) in the cytosol. isotetradecanoyl-CDPdiacylglycerolsn-glycerol-3-phosphate 3-phosphatidyltransferase (EC 2.7.8.5), encoded by 391904.5.peg.1376 or 391904.5.peg.949.
- 1-isopentadecanoyl-sn-glycerol 3-phosphate (13-methyl-tetradecanoyl, iso-C15) + fa3coa,Iso-C15:0 CoA Isopentadecanoyl-CoA -> Coenzyme A + proton + 1,2-diisopentadecanoyl-sn-glycerol 3-phosphate (13-methyl-tetradecanoyl, iso-C15) in the cytosol. isopentadecanoyl-1-acylglycerol-3-phosphate O-acyltransferase (EC 2.3.1.51), encoded by 391904.5.peg.317 or 391904.5.peg.960.
- CTP + proton + 1,2-diisopentadecanoyl-sn-glycerol 3-phosphate (13-methyl-tetradecanoyl, iso-C15) -> CDP-1,2-diisopentadecanoylglycerol (13-methyl-tetradecanoyl, iso-C15) + Diphosphate in the cytosol. isopentadecanoyl-phosphatidate cytidylyltransferase (EC 2.7.7.41), encoded by 391904.5.peg.1055.
- CDP-1,2-diisopentadecanoylglycerol (13-methyl-tetradecanoyl, iso-C15) + Glycerol 3-phosphate -> CMP + proton + Phosphatidylglycerophosphate (13-methyltetradecanoyl, iso-C15) in the cytosol. isopentadecanoyl-CDPdiacylglycerolsn-glycerol-3-phosphate 3-phosphatidyltransferase (EC 2.7.8.5), encoded by 391904.5.peg.1376 or 391904.5.peg.949.
- 1-isohexadecanoyl-sn-glycerol 3-phosphate (14-methyl-pentadecanoyl, iso-C16) + fa6coa,Iso-C16:0 CoA Isohexadecanoyl-CoA -> Coenzyme A + proton + 1,2-diisohexadecanoyl-sn-glycerol 3-phosphate (14-methyl-pentadecanoyl, iso-C16) in the cytosol. isohexadecanoyl-1-acylglycerol-3-phosphate O-acyltransferase (EC 2.3.1.51), encoded by 391904.5.peg.317 or 391904.5.peg.960.
- CTP + proton + 1,2-diisohexadecanoyl-sn-glycerol 3-phosphate (14-methyl-pentadecanoyl, iso-C16) -> CDP-1,2-diisohexadecanoylglycerol (14-methyl-pentadecanoyl, iso-C16) + Diphosphate in the cytosol. isohexadecanoyl-phosphatidate cytidylyltransferase (EC 2.7.7.41), encoded by 391904.5.peg.1055.
- CDP-1,2-diisohexadecanoylglycerol (14-methyl-pentadecanoyl, iso-C16) + Glycerol 3-phosphate -> CMP + proton + Phosphatidylglycerophosphate (14-methylpentadecanoyl, iso-C16) in the cytosol. isohexadecanoyl-CDPdiacylglycerolsn-glycerol-3-phosphate 3-phosphatidyltransferase (EC 2.7.8.5), encoded by 391904.5.peg.1376 or 391904.5.peg.949.
- 1-isoheptadecanoyl-sn-glycerol 3-phosphate (15-methyl-hexadecanoyl, iso-C17) + fa11coa, Iso-C17:0 CoA Isoheptadecanoyl-CoA -> Coenzyme A + 1,2-diisoheptadecanoyl-sn-glycerol 3-phosphate (15-methyl-hexadecanoyl, iso-C17) in the cytosol. isoheptadecanoyl-1-acylglycerol-3-phosphate O-acyltransferase (EC 2.3.1.51), encoded by 391904.5.peg.317 or 391904.5.peg.960.
- CTP + proton + 1,2-diisoheptadecanoyl-sn-glycerol 3-phosphate (15-methyl-hexadecanoyl, iso-C17) -> CDP-1,2-diisoheptadecanoylglycerol (15-methyl-hexadecanoyl, iso-C17) + Diphosphate in the cytosol. isoheptadecanoyl-phosphatidate cytidylyltransferase (EC 2.7.7.41), encoded by 391904.5.peg.1055.
- CDP-1,2-diisoheptadecanoylglycerol (15-methyl-hexadecanoyl, iso-C17) + Glycerol 3-phosphate -> CMP + proton + Phosphatidylglycerophosphate (15-methyl-hexadecanoyl, iso-C17) in the cytosol. isoheptadecanoyl-CDPdiacylglycerolsn-glycerol-3-phosphate 3-phosphatidyltransferase (EC 2.7.8.5), encoded by 391904.5.peg.1376 or 391904.5.peg.949.
- 1-acyl-sn-glycerol 3-phosphate(2-) + Dodecanoyl-ACP (n-C12:0ACP) -> acyl carrier protein + 1,2-didodecanoyl-sn-glycerol 3-phosphate in the cytosol. 1-tetradecanoyl-sn-glycerol 3-phosphate O-acyltransferase (n-C12:0) (EC 2.3.1.51), encoded by 391904.5.peg.317 or 391904.5.peg.960.
- CTP + proton + 1,2-didodecanoyl-sn-glycerol 3-phosphate -> CDP-1,2-didodecanoylglycerol + Diphosphate in the cytosol. CDP-diacylglycerol synthetase (n-C12:0) (EC 2.7.7.41), encoded by 391904.5.peg.1055.
- CDP-1,2-didodecanoylglycerol + Glycerol 3-phosphate -> CMP + proton + Phosphatidylglycerophosphate (didodecanoyl, n-C12:0) in the cytosol. Phosphatidylglycerol synthase (n-C12:0) (EC 2.7.8.5), encoded by 391904.5.peg.1376 or 391904.5.peg.949.
- 1-tetradecanoyl-sn-glycerol 3-phosphate + Myristoyl-ACP (n-C14:0ACP) -> acyl carrier protein + 1,2-ditetradecanoyl-sn-glycerol 3-phosphate in the cytosol. 1-tetradecanoyl-sn-glycerol 3-phosphate O-acyltransferase (n-C14:0) (EC 2.3.1.51), encoded by 391904.5.peg.317 or 391904.5.peg.960.
- 1-tetradec-7-enoyl-sn-glycerol 3-phosphate + cis-tetradec-7-enoyl-[acyl-carrier protein] (n-C14:1) -> acyl carrier protein + 1,2-ditetradec-7-enoyl-sn-glycerol 3-phosphate in the cytosol. 1-tetradec-7-enoyl-sn-glycerol 3-phosphate O-acyltransferase (n-C14:1) (EC 2.3.1.51), encoded by 391904.5.peg.317 or 391904.5.peg.960.
- CTP + proton + 1,2-ditetradec-7-enoyl-sn-glycerol 3-phosphate -> CDP-1,2-ditetradec-7-enoylglycerol + Diphosphate in the cytosol. CDP-diacylglycerol synthetase (n-C14:1) (EC 2.7.7.41), encoded by 391904.5.peg.1055.
- CDP-1,2-ditetradec-7-enoylglycerol + Glycerol 3-phosphate -> CMP + proton + Phosphatidylglycerophosphate (ditetradec-7-enoyl, n-C14:1) in the cytosol. Phosphatidylglycerol synthase (n-C14:1) (EC 2.7.8.5), encoded by 391904.5.peg.1376 or 391904.5.peg.949.
- 1-hexadecanoyl-sn-glycerol 3-phosphate + Palmitoyl-ACP (n-C16:0ACP) -> acyl carrier protein + 1,2-dihexadecanoyl-sn-glycerol 3-phosphate in the cytosol. 1-hexadecanoyl-sn-glycerol 3-phosphate O-acyltransferase (n-C16:0) (EC 2.3.1.51), encoded by 391904.5.peg.317 or 391904.5.peg.960.
- 1-hexadec-9-enoyl-sn-glycerol 3-phosphate + cis-hexadec-9-enoyl-[acyl-carrier protein] (n-C16:1) -> acyl carrier protein + 1,2-dihexadec-9-enoyl-sn-glycerol 3-phosphate in the cytosol. 1-hexadec-7-enoyl-sn-glycerol 3-phosphate O-acyltransferase (n-C16:1) (EC 2.3.1.51), encoded by 391904.5.peg.317 or 391904.5.peg.960.
- CTP + proton + 1,2-dihexadec-9-enoyl-sn-glycerol 3-phosphate -> CDP-1,2-dihexadec-9-enoylglycerol + Diphosphate in the cytosol. CDP-diacylglycerol synthetase (n-C16:1) (EC 2.7.7.41), encoded by 391904.5.peg.1055.
- CDP-1,2-dihexadec-9-enoylglycerol + Glycerol 3-phosphate -> CMP + proton + Phosphatidylglycerophosphate (dihexadec-9-enoyl, n-C16:1) in the cytosol. Phosphatidylglycerol synthase (n-C16:1) (EC 2.7.8.5), encoded by 391904.5.peg.1376 or 391904.5.peg.949.
- 1-octadecanoyl-sn-glycerol 3-phosphate + Octadecanoyl-ACP (n-C18:0ACP) -> acyl carrier protein + 1,2-dioctadecanoyl-sn-glycerol 3-phosphate in the cytosol. 1-octadecanoyl-sn-glycerol 3-phosphate O-acyltransferase (n-C18:0) (EC 2.3.1.51), encoded by 391904.5.peg.317 or 391904.5.peg.960.
- 1-octadec-11-enoyl-sn-glycerol 3-phosphate + cis-octadec-11-enoyl-[acyl-carrier protein] (n-C18:1) -> acyl carrier protein + 1,2-dioctadec-11-enoyl-sn-glycerol 3-phosphate in the cytosol. 1-octadec-7-enoyl-sn-glycerol 3-phosphate O-acyltransferase (n-C18:1) (EC 2.3.1.51), encoded by 391904.5.peg.317 or 391904.5.peg.960.
- CTP + proton + 1,2-dioctadec-11-enoyl-sn-glycerol 3-phosphate -> CDP-1,2-dioctadec-11-enoylglycerol + Diphosphate in the cytosol. CDP-diacylglycerol synthetase (n-C18:1) (EC 2.7.7.41), encoded by 391904.5.peg.1055.
- CDP-1,2-dioctadec-11-enoylglycerol + Glycerol 3-phosphate -> CMP + proton + Phosphatidylglycerophosphate (dioctadec-11-enoyl, n-C18:1) in the cytosol. Phosphatidylglycerol synthase (n-C18:1) (EC 2.7.8.5), encoded by 391904.5.peg.1376 or 391904.5.peg.949.
- sn-Glycero-3-phosphocholine + Water -> Choline + Glycerol 3-phosphate + proton in the cytosol. Glycerophosphodiester Phosphodiesterase (Glycerophosphocholine) (EC 3.1.4.2, 3.1.4.46), encoded by 391904.5.peg.2383 and 391904.5.peg.2387.
- CTP + Glycerol 3-phosphate + proton -> CDPglycerol + Diphosphate in the cytosol. glycerol-3-phosphate cytidylyltransferase (EC 2.7.7.39), no gene assigned.
- Glycerol 3-phosphate + Nicotinamide adenine dinucleotide <-> Dihydroxyacetone phosphate + proton + Nicotinamide adenine dinucleotide - reduced in the cytosol. Glycerol-3-Phosphate Dehydrogenase (NAD) (EC 1.1.1.94), encoded by 391904.5.peg.318.
- Dihydroxyacetone phosphate + Water -> glycerone + hydrogenphosphate in the cytosol. Alkaline Phosphatase (EC 3.1.3.1), encoded by 391904.5.peg.144.
- Glycerol 3-phosphate + Nicotinamide adenine dinucleotide phosphate -> Dihydroxyacetone phosphate + proton + Nicotinamide adenine dinucleotide phosphate - reduced in the cytosol. glycerol-3-phosphate dehydrogenase (NADP) (EC 1.1.1.94), encoded by 391904.5.peg.318.
- 1-acyl-sn-glycerol 3-phosphate(2-) + Water -> laurate + Glycerol 3-phosphate + proton in the cytosol. Lysophospholipase L1 (2-acylglycerophosphotidate, n-C12:0) (EC 3.1.1.5), encoded by 391904.5.peg.83.
- 1-tetradecanoyl-sn-glycerol 3-phosphate + Water -> Glycerol 3-phosphate + proton + tetradecanoate (n-C14:0) in the cytosol. Lysophospholipase L1 (2-acylglycerophosphotidate, n-C14:0) (EC 3.1.1.5), encoded by 391904.5.peg.83.
- 1-tetradec-7-enoyl-sn-glycerol 3-phosphate + Water -> Glycerol 3-phosphate + proton + tetradecenoate (n-C14:1) in the cytosol. Lysophospholipase L1 (2-acylglycerophosphotidate, n-C14:1) (EC 3.1.1.5), encoded by 391904.5.peg.83.
- 1-hexadecanoyl-sn-glycerol 3-phosphate + Water -> Glycerol 3-phosphate + proton + Hexadecanoate (n-C16:0) in the cytosol. Lysophospholipase L1 (2-acylglycerophosphotidate, n-C16:0) (EC 3.1.1.5), encoded by 391904.5.peg.83.
- 1-hexadec-9-enoyl-sn-glycerol 3-phosphate + Water -> Glycerol 3-phosphate + proton + Hexadecenoate (n-C16:1) in the cytosol. Lysophospholipase L1 (2-acylglycerophosphotidate, n-C16:1) (EC 3.1.1.5), encoded by 391904.5.peg.83.
- 1-octadecanoyl-sn-glycerol 3-phosphate + Water -> Glycerol 3-phosphate + proton + octadecanoate (n-C18:0) in the cytosol. Lysophospholipase L1 (2-acylglycerophosphotidate, n-C18:0) (EC 3.1.1.5), encoded by 391904.5.peg.83.
- 1-octadec-11-enoyl-sn-glycerol 3-phosphate + Water -> Glycerol 3-phosphate + proton + octadecenoate (n-C18:1) in the cytosol. Lysophospholipase L1 (2-acylglycerophosphotidate, n-C18:1) (EC 3.1.1.5), encoded by 391904.5.peg.83.
- 1-Acyl-sn-glycero-3-phosphoethanolamine (n-C12:0) + Water -> laurate + sn-Glycero-3-phosphoethanolamine + proton in the cytosol. Lysophospholipase L1 (2-acylglycerophosphoethanolamine, n-C12:0) (EC 3.1.1.5), encoded by 391904.5.peg.83.
- sn-Glycero-3-phosphoethanolamine + Water -> Ethanolamine + Glycerol 3-phosphate + proton in the cytosol. Glycerophosphodiester phosphodiesterase (Glycerophosphoethanolamine) (EC 3.1.4.46), encoded by 391904.5.peg.2383 and 391904.5.peg.2387.
- 1-Acyl-sn-glycero-3-phosphoethanolamine (n-C14:0) + Water -> sn-Glycero-3-phosphoethanolamine + proton + tetradecanoate (n-C14:0) in the cytosol. Lysophospholipase L1 (2-acylglycerophosphoethanolamine, n-C14:0) (EC 3.1.1.5), encoded by 391904.5.peg.83.
- 1-Acyl-sn-glycero-3-phosphoethanolamine (n-C14:1) + Water -> sn-Glycero-3-phosphoethanolamine + proton + tetradecenoate (n-C14:1) in the cytosol. Lysophospholipase L1 (2-acylglycerophosphoethanolamine, n-C14:1) (EC 3.1.1.5), encoded by 391904.5.peg.83.
- 1-Acyl-sn-glycero-3-phosphoethanolamine (n-C16:0) + Water -> sn-Glycero-3-phosphoethanolamine + proton + Hexadecanoate (n-C16:0) in the cytosol. Lysophospholipase L1 (2-acylglycerophosphoethanolamine, n-C16:0) (EC 3.1.1.5), encoded by 391904.5.peg.83.
- 1-Acyl-sn-glycero-3-phosphoethanolamine (n-C16:1) + Water -> sn-Glycero-3-phosphoethanolamine + proton + Hexadecenoate (n-C16:1) in the cytosol. Lysophospholipase L1 (2-acylglycerophosphoethanolamine, n-C16:1) (EC 3.1.1.5), encoded by 391904.5.peg.83.
- 1-Acyl-sn-glycero-3-phosphoethanolamine (n-C18:0) + Water -> sn-Glycero-3-phosphoethanolamine + proton + octadecanoate (n-C18:0) in the cytosol. Lysophospholipase L1 (2-acylglycerophosphoethanolamine, n-C18:0) (EC 3.1.1.5), encoded by 391904.5.peg.83.
- 1-Acyl-sn-glycero-3-phosphoethanolamine (n-C18:1) + Water -> sn-Glycero-3-phosphoethanolamine + proton + octadecenoate (n-C18:1) in the cytosol. Lysophospholipase L1 (2-acylglycerophosphoethanolamine, n-C18:1) (EC 3.1.1.5), encoded by 391904.5.peg.83.
- 1-Acyl-sn-glycero-3-phosphoglycerol (n-C12:0) + Water -> laurate + Glycerophosphoglycerol + proton in the cytosol. Lysophospholipase L1 (2-acylglycerophosphoglycerol, n-C12:0) (EC 3.1.1.5), encoded by 391904.5.peg.83.
- Glycerophosphoglycerol + Water -> Glycerol 3-phosphate + Glycerol + proton in the cytosol. Glycerophosphodiester phosphodiesterase (Glycerophosphoglycerol) (EC 3.1.4.46), encoded by 391904.5.peg.2383 and 391904.5.peg.2387.
- ATP + Glycerol -> ADP + Glycerol 3-phosphate + proton in the cytosol. Glycerol Kinase (EC 2.7.1.30), no gene assigned.
- 1-Acyl-sn-glycero-3-phosphoglycerol (n-C14:0) + Water -> Glycerophosphoglycerol + proton + tetradecanoate (n-C14:0) in the cytosol. Lysophospholipase L1 (2-acylglycerophosphoglycerol, n-C14:0) (EC 3.1.1.5), encoded by 391904.5.peg.83.
- 1-Acyl-sn-glycero-3-phosphoglycerol (n-C14:1) + Water -> Glycerophosphoglycerol + proton + tetradecenoate (n-C14:1) in the cytosol. Lysophospholipase L1 (2-acylglycerophosphoglycerol, n-C14:1) (EC 3.1.1.5), encoded by 391904.5.peg.83.
- 1-Acyl-sn-glycero-3-phosphoglycerol (n-C16:0) + Water -> Glycerophosphoglycerol + proton + Hexadecanoate (n-C16:0) in the cytosol. Lysophospholipase L1 (2-acylglycerophosphoglycerol, n-C16:0) (EC 3.1.1.5), encoded by 391904.5.peg.83.
- 1-Acyl-sn-glycero-3-phosphoglycerol (n-C16:1) + Water -> Glycerophosphoglycerol + proton + Hexadecenoate (n-C16:1) in the cytosol. Lysophospholipase L1 (2-acylglycerophosphoglycerol, n-C16:1) (EC 3.1.1.5), encoded by 391904.5.peg.83.
- 1-Acyl-sn-glycero-3-phosphoglycerol (n-C18:0) + Water -> Glycerophosphoglycerol + proton + octadecanoate (n-C18:0) in the cytosol. Lysophospholipase L1 (2-acylglycerophosphoglycerol, n-C18:0) (EC 3.1.1.5), encoded by 391904.5.peg.83.
- 1-Acyl-sn-glycero-3-phosphoglycerol (n-C18:1) + Water -> Glycerophosphoglycerol + proton + octadecenoate (n-C18:1) in the cytosol. Lysophospholipase L1 (2-acylglycerophosphoglycerol, n-C18:1) (EC 3.1.1.5), encoded by 391904.5.peg.83.
- 2-dodecanoyl-sn-glycerol 3-phosphate + Water -> laurate + Glycerol 3-phosphate + 2 proton in the cytosol. Lysophospholipase L2 (2-acylglycerophosphotidate, n-C12:0) (EC 3.1.1.5), encoded by 391904.5.peg.83.
- 2-tetradecanoyl-sn-glycerol 3-phosphate + Water -> Glycerol 3-phosphate + 2 proton + tetradecanoate (n-C14:0) in the cytosol. Lysophospholipase L2 (2-acylglycerophosphotidate, n-C14:0) (EC 3.1.1.5), encoded by 391904.5.peg.83.
- 2-tetradec-7-enoyl-sn-glycerol 3-phosphate + Water -> Glycerol 3-phosphate + 2 proton + tetradecenoate (n-C14:1) in the cytosol. Lysophospholipase L2 (2-acylglycerophosphotidate, n-C14:1) (EC 3.1.1.5), encoded by 391904.5.peg.83.
- 2-hexadecanoyl-sn-glycerol 3-phosphate + Water -> Glycerol 3-phosphate + 2 proton + Hexadecanoate (n-C16:0) in the cytosol. Lysophospholipase L2 (2-acylglycerophosphotidate, n-C16:0) (EC 3.1.1.5), encoded by 391904.5.peg.83.
- 2-hexadec-9-enoyl-sn-glycerol 3-phosphate + Water -> Glycerol 3-phosphate + 2 proton + Hexadecenoate (n-C16:1) in the cytosol. Lysophospholipase L2 (2-acylglycerophosphotidate, n-C16:1) (EC 3.1.1.5), encoded by 391904.5.peg.83.
- 2-octadecanoyl-sn-glycerol 3-phosphate + Water -> Glycerol 3-phosphate + 2 proton + octadecanoate (n-C18:0) in the cytosol. Lysophospholipase L2 (2-acylglycerophosphotidate, n-C18:0) (EC 3.1.1.5), encoded by 391904.5.peg.83.
- 2-octadec-11-enoyl-sn-glycerol 3-phosphate + Water -> Glycerol 3-phosphate + 2 proton + octadecenoate (n-C18:1) in the cytosol. Lysophospholipase L2 (2-acylglycerophosphotidate, n-C18:1) (EC 3.1.1.5), encoded by 391904.5.peg.83.
- 2-Acyl-sn-glycero-3-phosphoethanolamine (n-C12:0) + Water -> laurate + sn-Glycero-3-phosphoethanolamine + proton in the cytosol. Lysophospholipase L2 (2-acylglycerophosphoethanolamine, n-C12:0) (EC 3.1.1.5), encoded by 391904.5.peg.83.
- 2-Acyl-sn-glycero-3-phosphoethanolamine (n-C14:0) + Water -> sn-Glycero-3-phosphoethanolamine + proton + tetradecanoate (n-C14:0) in the cytosol. Lysophospholipase L2 (2-acylglycerophosphoethanolamine, n-C14:0) (EC 3.1.1.5), encoded by 391904.5.peg.83.
- 2-Acyl-sn-glycero-3-phosphoethanolamine (n-C14:1) + Water -> sn-Glycero-3-phosphoethanolamine + proton + tetradecenoate (n-C14:1) in the cytosol. Lysophospholipase L2 (2-acylglycerophosphoethanolamine, n-C14:1) (EC 3.1.1.5), encoded by 391904.5.peg.83.
- 2-Acyl-sn-glycero-3-phosphoethanolamine (n-C16:0) + Water -> sn-Glycero-3-phosphoethanolamine + proton + Hexadecanoate (n-C16:0) in the cytosol. Lysophospholipase L2 (2-acylglycerophosphoethanolamine, n-C16:0) (EC 3.1.1.5), encoded by 391904.5.peg.83.
- 2-Acyl-sn-glycero-3-phosphoethanolamine (n-C16:1) + Water -> sn-Glycero-3-phosphoethanolamine + proton + Hexadecenoate (n-C16:1) in the cytosol. Lysophospholipase L2 (2-acylglycerophosphoethanolamine, n-C16:1) (EC 3.1.1.5), encoded by 391904.5.peg.83.
- 2-Acyl-sn-glycero-3-phosphoethanolamine (n-C18:0) + Water -> sn-Glycero-3-phosphoethanolamine + proton + octadecanoate (n-C18:0) in the cytosol. Lysophospholipase L2 (2-acylglycerophosphoethanolamine, n-C18:0) (EC 3.1.1.5), encoded by 391904.5.peg.83.
- 2-Acyl-sn-glycero-3-phosphoethanolamine (n-C18:1) + Water -> sn-Glycero-3-phosphoethanolamine + proton + octadecenoate (n-C18:1) in the cytosol. Lysophospholipase L2 (2-acylglycerophosphoethanolamine, n-C18:1) (EC 3.1.1.5), encoded by 391904.5.peg.83.
- 2-Acyl-sn-glycero-3-phosphoglycerol (n-C12:0) + Water -> laurate + Glycerophosphoglycerol + proton in the cytosol. Lysophospholipase L2 (2-acylglycerophosphoglycerol, n-C12:0) (EC 3.1.1.5), encoded by 391904.5.peg.83.
- 2-Acyl-sn-glycero-3-phosphoglycerol (n-C14:0) + Water -> Glycerophosphoglycerol + proton + tetradecanoate (n-C14:0) in the cytosol. Lysophospholipase L2 (2-acylglycerophosphoglycerol, n-C14:0) (EC 3.1.1.5), encoded by 391904.5.peg.83.
- 2-Acyl-sn-glycero-3-phosphoglycerol (n-C14:1) + Water -> Glycerophosphoglycerol + proton + tetradecenoate (n-C14:1) in the cytosol. Lysophospholipase L2 (2-acylglycerophosphoglycerol, n-C14:1) (EC 3.1.1.5), encoded by 391904.5.peg.83.
- 2-Acyl-sn-glycero-3-phosphoglycerol (n-C16:0) + Water -> Glycerophosphoglycerol + proton + Hexadecanoate (n-C16:0) in the cytosol. Lysophospholipase L2 (2-acylglycerophosphoglycerol, n-C16:0) (EC 3.1.1.5), encoded by 391904.5.peg.83.
- 2-Acyl-sn-glycero-3-phosphoglycerol (n-C16:1) + Water -> Glycerophosphoglycerol + proton + Hexadecenoate (n-C16:1) in the cytosol. Lysophospholipase L2 (2-acylglycerophosphoglycerol, n-C16:1) (EC 3.1.1.5), encoded by 391904.5.peg.83.
- 2-Acyl-sn-glycero-3-phosphoglycerol (n-C18:0) + Water -> Glycerophosphoglycerol + proton + octadecanoate (n-C18:0) in the cytosol. Lysophospholipase L2 (2-acylglycerophosphoglycerol, n-C18:0) (EC 3.1.1.5), encoded by 391904.5.peg.83.
- 2-Acyl-sn-glycero-3-phosphoglycerol (n-C18:1) + Water -> Glycerophosphoglycerol + proton + octadecenoate (n-C18:1) in the cytosol. Lysophospholipase L2 (2-acylglycerophosphoglycerol, n-C18:1) (EC 3.1.1.5), encoded by 391904.5.peg.83.